One subsystem of 1407462.3 (emmamglass/PATHGENN), a genome-scale metabolic model of Helicobacter pylori BM012A: 10 reactions and 10 genes.
The model file names no subsystems; reactions are grouped by the subsystem or pathway that their identifiers have in BiGG, VMH, KEGG or MetaCyc, so a group may be only a fragment of its pathway.
Gene identifiers with a prefix, such as heb:U063_0272, appear to be sequence matches in KEGG and can belong to other species.

- Nicotinamide ribonucleotide + ATP <-> NAD + PPi in the cytosol. Atp:Nicotinamide-Nucleotide Adenylyltransferase, Nucleus (EC 2.7.7.1, 2.7.7.18), encoded by heb:U063_0272 or wsu:WS0670.
- H2O + Nicotinamide ribonucleotide <-> Phosphate + N-Ribosylnicotinamide in the cytosol. Nicotinamide ribonucleotide phosphohydrolase (EC 3.1.3.5), encoded by heb:U063_0746 or tnr:Thena_1171.
- N-Ribosylnicotinamide + Phosphate <-> Nicotinamide + H+ + Ribose 1-phosphate in the cytosol. N-Ribosylnicotinamide:orthophosphate ribosyltransferase (EC 2.4.2.1), encoded by heb:U063_0174.
- Nicotinate D-ribonucleoside + Phosphate <-> Niacin + H+ + Ribose 1-phosphate in the cytosol. Nicotinate D-ribonucleoside:orthophosphate ribosyltransferase (EC 2.4.2.1), encoded by heb:U063_0174.
- H2O + Nicotinamide ribonucleotide <-> NH3 + Nicotinate ribonucleotide in the cytosol. Nicotinamide-D-ribonucleotide amidohydrolase (EC 3.5.1.42), encoded by heb:U063_0720.
- Nicotinate ribonucleotide + ATP -> Deamido-NAD + PPi in the cytosol. Atp:Nicotinamide-Nucleotide Adenylyltransferase, Nucleus (EC 2.7.7.1, 2.7.7.18), encoded by heb:U063_0272 or wsu:WS0670.
- ATP + NH3 + Deamido-NAD -> NAD + PPi + AMP + 2 H+ in the cytosol. Nad(+) Synthetase (EC 6.3.1.5, 6.3.5.1), encoded by heb:U063_0671.
- H2O + Nicotinate ribonucleotide -> Phosphate + Nicotinate D-ribonucleoside in the cytosol. Nicotinate D-ribonucleotide phosphohydrolase (EC 3.1.3.5), encoded by heb:U063_0746 or tnr:Thena_1171.
- Iminoaspartate + Glycerone-phosphate -> 2 H2O + Phosphate + H+ + Quinolinate in the cytosol. Quinolinate Synthase (EC 2.5.1.72), encoded by heb:U063_0064 or saga:M5M_19155.
- ATP + NAD <-> NADP + ADP + H+ in the cytosol. Rxnbwi-19.X (EC 2.7.1.23), encoded by heb:U063_1562.

Genes: heb:U063_0272, wsu:WS0670, heb:U063_0174, heb:U063_0746, tnr:Thena_1171, heb:U063_0720, heb:U063_0064, saga:M5M_19155, heb:U063_0671, heb:U063_1562

Subsystem: Nicotinate and nicotinamide metabolism